Oxidative phosphorylation in Acinetobacter baumannii strain 470.1865
Subsystem of iCN718 strain model 470.1865, a genome-scale metabolic model of Acinetobacter baumannii strain 470.1865. It holds 7 reactions and 30 genes.

reaction | equation | compartment | EC | gene rule | PMID
NADH5: NADH dehydrogenase (ubiquinone-8 ) | H+ + NADH + Ubiquinone-8 → NAD+ + Ubiquinol-8 | cytosol | - | (ABAYE3048 and ABAYE3049 and ABAYE3050 and ABAYE3051 and ABAYE3052 and ABAYE3053 and ABAYE3054 and ABAYE3055 and ABAYE3056 and ABAYE3057 and ABAYE3058 and ABAYE3059 and ABAYE3060) and (ABAYE0977 or ABAYE1736) | -
NADH10: NADH dehydrogenase (menaquinone-8 & 0 protons) | H+ + Menaquinone 8 + NADH → Menaquinol 8 + NAD+ | cytosol | - | (ABAYE3048 and ABAYE3049 and ABAYE3050 and ABAYE3051 and ABAYE3052 and ABAYE3053 and ABAYE3054 and ABAYE3055 and ABAYE3056 and ABAYE3057 and ABAYE3058 and ABAYE3059 and ABAYE3060) and (ABAYE0977 or ABAYE1736) | -
NADH9: NADH dehydrogenase (demethylmenaquinone-8 & 0 protons) | 2-Demethylmenaquinone 8 + H+ + NADH → 2-Demethylmenaquinol 8 + NAD+ | cytosol | - | (ABAYE3048 and ABAYE3049 and ABAYE3050 and ABAYE3051 and ABAYE3052 and ABAYE3053 and ABAYE3054 and ABAYE3055 and ABAYE3056 and ABAYE3057 and ABAYE3058 and ABAYE3059 and ABAYE3060) and (ABAYE0977 or ABAYE1736) | -
SUCD4: Succinate dehyrdogenase | FADH2 + Ubiquinone-8 → FAD + Ubiquinol-8 | cytosol | - | ABAYE0774 and ABAYE0775 and ABAYE0776 and sdhB [ABAYE0777] | -
CYTBD: Cytochrome oxidase bd (ubiquinol-8: 2 protons) | 2 H+ [cytosol] + 0.5 O2 [cytosol] + Ubiquinol-8 [cytosol] → H2O [cytosol] + 2 H+ [extracellular space] + Ubiquinone-8 [cytosol] | several | - | ABAYE1385 and ABAYE1386 and ABAYE1387 and ABAYE1388 and ABAYE1389 and ((ABAYE1636 and ABAYE1637) or (ABAYE2219 and ABAYE2220)) | -
PPA: Inorganic diphosphatase | H2O + Diphosphate → H+ + 2 Phosphate | cytosol | 3.6.1.1 | ABAYE3675 | -
PPK: Polyphosphate kinase | ATP C10H12N5O13P3 + Phosphate ⇌ ADP C10H12N5O10P2 + Diphosphate | cytosol | - | ABAYE2803 | -

Genes: ABAYE3048, ABAYE3049, ABAYE3050, ABAYE3051, ABAYE3052, ABAYE3053, ABAYE3054, ABAYE3055, ABAYE3056, ABAYE3057, ABAYE3058, ABAYE3059, ABAYE3060, ABAYE0977, ABAYE1736, ABAYE0774, ABAYE0775, ABAYE0776, sdhB, ABAYE1385, ABAYE1386, ABAYE1387, ABAYE1388, ABAYE1389, ABAYE1636, ABAYE1637, ABAYE2219, ABAYE2220, ABAYE3675, ABAYE2803